blankName (QuantitativeBiology/ai-hackathon-humangem): Ubiquinone synthesis
Organism: Homo sapiens
10 reactions and 3 genes.

- 4-hydroxyphenylpyruvate + H+ + NADH -> NAD+ + 4-hydroxyphenyllactate in the mitochondria. 3- (4-Hydroxyphenyl-)Lactate Formation, no gene assigned. PMID 11583838, 12232327. MetaNetX MNXR94842.
- 4-hydroxyphenyllactate -> H2O + 4-coumarate in the mitochondria. 4-Hydroxycinnamate Formation, no gene assigned. PMID 11583838, 12232327. MetaNetX MNXR104661.
- ATP + CoA + 4-coumarate -> AMP + PPi + 4-coumaroyl-CoA in the mitochondria. P-Coumaroyl Coenzyme A Formation (EC 6.2.1.12), no gene assigned. PMID 11583838, 12232327. MetaNetX MNXR94998.
- CoA + H2O + NAD+ + 4-coumaroyl-CoA -> acetyl-CoA + H+ + NADH + 4-hydroxybenzoyl-CoA in the mitochondria. 4-Hydroxybenzoyl Coenzyme A Formation, no gene assigned. PMID 11583838, 12232327. MetaNetX MNXR95010.
- H2O + 4-hydroxybenzoyl-CoA -> 4-hydroxybenzoate + CoA + H+ in the mitochondria. 4-Hydroxybenzoate Formation, no gene assigned. PMID 11583838, 12232327. Rhea 11949, 11948; MetaNetX MNXR95011.
- 3-decaprenyl-4-hydroxybenzoate + H+ + NADH + O2 -> 3,4-dihydroxy-5-all-trans-decaprenylbenzoate + H2O + NAD+ in the mitochondria. Hydroxylation of 3-Decaprenyl-4-Hydroxybenzoate (NADH), no gene assigned. PMID 11051212. MetaNetX MNXR94864.
- 2-methoxy-6-(all-trans-decaprenyl)phenol + O2 -> H2O + 2-Decaprenyl-6-Methoxy-1,4-Benzoquinone in the mitochondria. Ubiquinone Biosynthesis Monooxgenase Coq6, encoded by COQ6. PMID 11051212, 1965190, 7380842. MetaNetX MNXR96852.
- SAM + 2-Decaprenyl-6-Methoxy-1,4-Benzoquinone -> H+ + SAH + 2-Decaprenyl-6-Methoxy-3-Methyl-1,4-Benzoquinone in the mitochondria. Ubiquinone Biosynthesis Methyltransferase Coq5, no gene assigned. PMID 10777520, 1965190, 7380842. MetaNetX MNXR96851.
- H+ + NADPH + O2 + 2-Decaprenyl-6-Methoxy-3-Methyl-1,4-Benzoquinone -> H2O + NADP+ + 2-Decaprenyl-5-Hydroxy-6-Methoxy-3-Methyl-1,4-Benzoquinone in the mitochondria. Ubiquinone Biosynthesis Coq7 (EC 3.1.1.1), encoded by COQ7. PMID 11051212, 1965190, 7380842. MetaNetX MNXR96853.
- SAM + 2-Decaprenyl-5-Hydroxy-6-Methoxy-3-Methyl-1,4-Benzoquinone -> H+ + SAH + ubiquinone in the mitochondria. Methyltransferase Coq3, encoded by COQ3. PMID 10777520, 11051212, 1965190, 7380842. MetaNetX MNXR96850.

Genes: COQ3, COQ6, COQ7